One subsystem of Path2Models BMID000000142679, a genome-scale metabolic model of Desulfomonile tiedjei (strain ATCC 49306 / DSM 6799 / DCB-1): 16 reactions and 14 genes.
The model assigns no subsystems; reactions are grouped by the KEGG pathway of their KEGG reaction, so a group may be only a fragment of its pathway. Arrows are two-way because the pipeline did not curate directions.

reaction | equation | compartment | EC | gene rule | PMID
5,10-Methylenetetrahydrofolate:dUMP C-methyltransferase | (6R)-5,10-methylenetetrahydrofolate + dUMP ⇌ dTMP + dihydrofolate(2-) | intracellular | 2.1.1.45 | Desti_5614 | -
5,10-Methylenetetrahydrofolate:glycine hydroxymethyltransferase | (6R)-5,10-methylenetetrahydrofolate + H2O + glycine ⇌ L-serine + (6S)-5,6,7,8-tetrahydrofolate | intracellular | 2.1.2.1 | Desti_1040 or Desti_1461 | -
10-Formyltetrahydrofolate:5'-phosphoribosyl-5-amino-4-imidazolecarboxamide formyltransferase | 10-formyltetrahydrofolate(2-) + 5-amino-1-(5-phospho-D-ribosyl)imidazole-4-carboxamide(2-) ⇌ 5-formamido-1-(5-phospho-D-ribosyl)imidazole-4-carboxamide(2-) + (6S)-5,6,7,8-tetrahydrofolate | intracellular | 2.1.2.3 | Desti_1129 or Desti_5022 or Desti_2763 | -
S-aminomethyldihydrolipoylprotein:(6S)-tetrahydrofolate aminomethyltransferase (ammonia-forming) | NH4(+) + dihydrolipoylprotein + (6R)-5,10-methylenetetrahydrofolate ⇌ (6S)-5,6,7,8-tetrahydrofolate + S(8)-aminomethyldihydrolipoylprotein | intracellular | 2.1.2.10 | Desti_1461 or Desti_1040 | -
5-Methyltetrahydrofolate:L-homocysteine S-methyltransferase | L-methionine zwitterion + (6S)-5,6,7,8-tetrahydrofolate ⇌ homocysteine zwitterion + 5-methyltetrahydrofolate(2-) | intracellular | 2.1.1.13, 2.1.1.14 | Desti_0441 or Desti_0981 or Desti_2096 or Desti_4769 or Desti_5499 | -
5-methyltetrahydrofolate:NADP+ oxidoreductase | H(+) + (6R)-5,10-methylenetetrahydrofolate + NADPH ⇌ 5-methyltetrahydrofolate(2-) + NADP(+) | intracellular | 1.5.1.20, 1.7.99.5 | Desti_5585 | -
5-methyltetrahydrofolate:NAD+ oxidoreductase | H(+) + NADH(2-) + (6R)-5,10-methylenetetrahydrofolate ⇌ 5-methyltetrahydrofolate(2-) + NAD(+) | intracellular | 1.5.1.20 | Desti_5585 | -
5-methyltetrahydrofolate:ferredoxin oxidoreductase | 2 H(+) + 2 reduced ferredoxin + (6R)-5,10-methylenetetrahydrofolate ⇌ 2 oxidized ferredoxin + 5-methyltetrahydrofolate(2-) | intracellular | 1.5.7.1 | Desti_5585 | -
5,10-methylenetetrahydrofolate:NAD+ oxidoreductase | (6R)-5,10-methylenetetrahydrofolate + NAD(+) ⇌ NADH(2-) + (6R)-5,10-methenyltetrahydrofolate | intracellular | 1.5.1.15, 1.5.1.5 | Desti_2379 | -
5,10-Methenyltetrahydrofolate 5-hydrolase (decyclizing) | H2O + (6R)-5,10-methenyltetrahydrofolate ⇌ H(+) + 10-formyltetrahydrofolate(2-) | intracellular | 3.5.4.9, 6.3.4.3 | Desti_2379 | -
10-Formyltetrahydrofolate:L-methionyl-tRNA N-formyltransferase | (6S)-5,6,7,8-tetrahydrofolate + N-formylmethionyl-tRNA(fMet) ⇌ 10-formyltetrahydrofolate(2-) + Met-tRNA(Met) | intracellular | 2.1.2.9 | Desti_4144 | -
Formate:tetrahydrofolate ligase (ADP-forming) | ATP + formate + (6S)-5,6,7,8-tetrahydrofolate ⇌ 10-formyltetrahydrofolate(2-) + ADP + phosphate | intracellular | 3.5.4.9, 6.3.4.3 | Desti_2763 or Desti_1129 or Desti_5022 | -
10-Formyltetrahydrofolate:5'-phosphoribosylglycinamide formyltransferase | H(+) + N(2)-formyl-N(1)-(5-phospho-D-ribosyl)glycinamide(2-) + (6S)-5,6,7,8-tetrahydrofolate ⇌ 10-formyltetrahydrofolate(2-) + N(1)-(5-phospho-D-ribosyl)glycinamide(1-) | intracellular | 2.1.2.2 | Desti_1129 or Desti_2763 or Desti_5022 | -
5,10-methylenetetrahydrofolate:NADP+ oxidoreductase | (6R)-5,10-methylenetetrahydrofolate + NADP(+) ⇌ (6R)-5,10-methenyltetrahydrofolate + NADPH | intracellular | 1.5.1.5 | Desti_2379 | -
S-Aminomethyldihydrolipoylprotein:(6S)-tetrahydrofolate aminomethyltransferase (ammonia-forming) | H2O + (6R)-5,10-methenyltetrahydrofolate ⇌ H(+) + 5-Formyltetrahydrofolate | intracellular | 2.1.2.10 | Desti_1461 | -
5,10-Methylenetetrahydrofolate:D-alanine 2-hydroxymethyltransferase | D-alanine zwitterion + (6R)-5,10-methylenetetrahydrofolate + H2O ⇌ 2-methylserine zwitterion + (6S)-5,6,7,8-tetrahydrofolate | intracellular | 2.1.2.7 | Desti_1040 or Desti_1461 | -

Subsystem: One carbon pool by folate